Path2Models BMID000000141948: Inositol phosphate metabolism
Organism: Methylovorus sp. (strain SIP3-4)
5 reactions and 5 genes.
The model assigns no subsystems; reactions are grouped by the KEGG pathway of their KEGG reaction, so a group may be only a fragment of its pathway. Arrows are two-way because the pipeline did not curate directions.

reaction | equation | compartment | EC | gene rule | PMID
MNXR5115_i: D-glyceraldehyde-3-phosphate aldose-ketose-isomerase | glycerone phosphate <-> D-glyceraldehyde 3-phosphate | intracellular | 5.3.1.1 | Msip34_0669 or MetaCyc_GHXQ_689_MONOMER | -
MNXR3547_i: 1D-myo-Inositol 4-phosphate phosphohydrolase | H2O + 1D-myo-inositol 4-phosphate(2-) <-> myo-inositol + phosphate | intracellular | 3.1.3.25 | Msip34_1843 or MetaCyc_GHXQ_2225_MONOMER | -
MNXR3546_i: 1D-myo-Inositol 3-phosphate phosphohydrolase | H2O + 1D-myo-inositol 3-phosphate(2-) <-> myo-inositol + phosphate | intracellular | 3.1.3.25 | Msip34_1843 or MetaCyc_GHXQ_1886_MONOMER or MetaCyc_GHXQ_2225_MONOMER | -
MNXR3542_i: 1D-myo-Inositol 1-phosphate phosphohydrolase | H2O + 1D-myo-inositol 1-phosphate(2-) <-> myo-inositol + phosphate | intracellular | 3.1.3.25 | Msip34_1843 or MetaCyc_GHXQ_1886_MONOMER | -
MNXR60386_i: 1D-myo-inositol-3-phosphate lyase (isomerizing) | beta-D-glucose 6-phosphate(2-) <-> 1D-myo-inositol 3-phosphate(2-) | intracellular | 5.5.1.4 | - | -

Genes: Msip34_0669, MetaCyc_GHXQ_689_MONOMER, Msip34_1843, MetaCyc_GHXQ_1886_MONOMER, MetaCyc_GHXQ_2225_MONOMER